A KEGG organism pathway
Organism: Neisseria meningitidis 8013 (serogroup C) (Prokaryotes > Bacteria > Betaproteobacteria > Neisseria)
The steps and any description are KEGG's general ones. This genome's genes are matched to them by orthology.

## Reaction sequence 1
Step 1: Acetyl-CoA + Oxaloacetate <=> Citrate. Citrate + CoA <=> Acetyl-CoA + H2O + Oxaloacetate (R00351, EC 2.3.3.1, 2.3.3.5). Catalysed by citrate synthase: gltA (NMV_1441); 2-methylcitrate synthase: prpC (NMV_0473).
Step 2: Citrate <=> Isocitrate. Citrate <=> cis-Aconitate + H2O (R01325, EC 4.2.1.3). Catalysed by aconitate hydratase 2 / 2-methylisocitrate dehydratase: acnB (NMV_0828). Then: Isocitrate <=> cis-Aconitate + H2O (R01900, EC 4.2.1.3). Catalysed by aconitate hydratase 2 / 2-methylisocitrate dehydratase: acnB. Alternatively: Citrate <=> Isocitrate (R01324, EC 4.2.1.3). Catalysed by aconitate hydratase 2 / 2-methylisocitrate dehydratase: acnB.
Step 3: Isocitrate => 2-Oxoglutarate. Isocitrate + NADP+ <=> Oxalosuccinate + NADPH + H+ (R01899, EC 1.1.1.42). Catalysed by isocitrate dehydrogenase: icd (NMV_1476). Then: Oxalosuccinate <=> 2-Oxoglutarate + CO2 (R00268, EC 1.1.1.42). Catalysed by isocitrate dehydrogenase: icd. Alternatively: Isocitrate + NADP+ <=> 2-Oxoglutarate + CO2 + NADPH + H+ (R00267, EC 1.1.1.42). Catalysed by isocitrate dehydrogenase: icd.
Step 4: 2-Oxoglutarate + Enzyme N6-(lipoyl)lysine => [Dihydrolipoyllysine-residue succinyltransferase] S-succinyldihydrolipoyllysine. 2-Oxoglutarate + Thiamin diphosphate <=> 3-Carboxy-1-hydroxypropyl-ThPP + CO2 (R00621, EC 1.2.4.2). Catalysed by 2-oxoglutarate dehydrogenase E1 component: sucA (NMV_1440). Then: 3-Carboxy-1-hydroxypropyl-ThPP + Enzyme N6-(lipoyl)lysine <=> [Dihydrolipoyllysine-residue succinyltransferase] S-succinyldihydrolipoyllysine + Thiamin diphosphate (R03316, EC 1.2.4.2). Catalysed by 2-oxoglutarate dehydrogenase E1 component: sucA. Alternatively: 2-Oxoglutarate + Enzyme N6-(lipoyl)lysine <=> [Dihydrolipoyllysine-residue succinyltransferase] S-succinyldihydrolipoyllysine + CO2 (R01700, EC 1.2.4.2). Catalysed by 2-oxoglutarate dehydrogenase E1 component: sucA.
Step 5: [Dihydrolipoyllysine-residue succinyltransferase] S-succinyldihydrolipoyllysine <=> Succinyl-CoA + Enzyme N6-(dihydrolipoyl)lysine. Succinyl-CoA + Enzyme N6-(dihydrolipoyl)lysine <=> CoA + [Dihydrolipoyllysine-residue succinyltransferase] S-succinyldihydrolipoyllysine (R02570, EC 2.3.1.61). Catalysed by 2-oxoglutarate dehydrogenase E2 component (dihydrolipoamide succinyltransferase): sucB (NMV_1439).
Step 6: Enzyme N6-(dihydrolipoyl)lysine <=> Enzyme N6-(lipoyl)lysine. Enzyme N6-(dihydrolipoyl)lysine + NAD+ <=> Enzyme N6-(lipoyl)lysine + NADH + H+ (R07618, EC 1.8.1.4). Catalysed by dihydrolipoyl dehydrogenase: lpdA1 (NMV_1054), lpdA3 (NMV_1438), lpdA2 (NMV_1448).
Step 7: Succinyl-CoA <=> Succinate. ATP + Succinate + CoA <=> ADP + Orthophosphate + Succinyl-CoA (R00405, EC 6.2.1.5). Catalysed by succinyl-CoA synthetase alpha subunit: sucD (NMV_1434); succinyl-CoA synthetase beta subunit: sucC (NMV_1435).
Step 8: Succinate <=> Fumarate. Quinone + Succinate <=> Hydroquinone + Fumarate (R02164, EC 1.3.5.1). Catalysed by succinate dehydrogenase flavoprotein subunit: sdhA (NMV_1444); succinate dehydrogenase iron-sulfur subunit: sdhB (NMV_1443); succinate dehydrogenase cytochrome b subunit: sdhC (NMV_1446); succinate dehydrogenase membrane anchor subunit: sdhD (NMV_1445).
Step 9: Fumarate <=> (S)-Malate. (S)-Malate <=> Fumarate + H2O (R01082, EC 4.2.1.2). Catalysed by fumarate hydratase, class I: fumA (NMV_0766); fumarate hydratase, class II: fumC (NMV_0928).
Step 10: (S)-Malate => Oxaloacetate. (S)-Malate + Quinone <=> Oxaloacetate + Hydroquinone (R00361, EC 1.1.5.4). Catalysed by malate dehydrogenase (quinone): mqo (NMV_2303).

## Reaction sequence 2
Step 1: Pyruvate + Thiamin diphosphate => 2-(alpha-Hydroxyethyl)thiamine diphosphate. Pyruvate + Thiamin diphosphate <=> 2-(alpha-Hydroxyethyl)thiamine diphosphate + CO2 (R00014, EC 1.2.4.1). Catalysed by pyruvate dehydrogenase E1 component: aceE (NMV_1056).
Step 2: 2-(alpha-Hydroxyethyl)thiamine diphosphate + Enzyme N6-(lipoyl)lysine <=> [Dihydrolipoyllysine-residue acetyltransferase] S-acetyldihydrolipoyllysine + Thiamin diphosphate (R03270, EC 1.2.4.1). Catalysed by pyruvate dehydrogenase E1 component: aceE.
Step 3: [Dihydrolipoyllysine-residue acetyltransferase] S-acetyldihydrolipoyllysine <=> Acetyl-CoA + Enzyme N6-(dihydrolipoyl)lysine. Acetyl-CoA + Enzyme N6-(dihydrolipoyl)lysine <=> CoA + [Dihydrolipoyllysine-residue acetyltransferase] S-acetyldihydrolipoyllysine (R02569, EC 2.3.1.12). Catalysed by pyruvate dehydrogenase E2 component (dihydrolipoyllysine-residue acetyltransferase): aceF (NMV_1055).
* Alternative to steps 1-3: Pyruvate => Acetyl-CoA. Pyruvate + CoA + NAD+ <=> Acetyl-CoA + CO2 + NADH + H+ (R00209, EC 1.2.1.104). Catalysed by pyruvate dehydrogenase E1 component: aceE; dihydrolipoyl dehydrogenase: lpdA1, lpdA3, lpdA2; pyruvate dehydrogenase E2 component (dihydrolipoyllysine-residue acetyltransferase): aceF.
Step 4: Enzyme N6-(dihydrolipoyl)lysine <=> Enzyme N6-(lipoyl)lysine. Reaction R07618 (lpdA1, lpdA3, lpdA2), as in step 6 of reaction sequence 1.

## Compounds on the reference map, across all species
Pyruvate; Acetyl-CoA; 2-Oxoglutarate; Oxaloacetate; Succinate; Thiamin diphosphate; Phosphoenolpyruvate; Succinyl-CoA; Fumarate; (S)-Malate; Citrate; Isocitrate; cis-Aconitate; 2-(alpha-Hydroxyethyl)thiamine diphosphate; Oxalosuccinate; 3-Carboxy-1-hydroxypropyl-ThPP; Enzyme N6-(lipoyl)lysine; Enzyme N6-(dihydrolipoyl)lysine; [Dihydrolipoyllysine-residue succinyltransferase] S-succinyldihydrolipoyllysine; [Dihydrolipoyllysine-residue acetyltransferase] S-acetyldihydrolipoyllysine

This pathway is Citrate cycle (TCA cycle) - Neisseria meningitidis 8013 (serogroup C).
KEGG pathway nmt00020
Class: Metabolism > Carbohydrate metabolism

The citrate cycle (TCA cycle, Krebs cycle) is an important aerobic pathway for the final steps of the oxidation of carbohydrates and fatty acids. The cycle starts with acetyl-CoA, the activated form of acetate, derived from glycolysis and pyruvate oxidation for carbohydrates and from beta oxidation of fatty acids. The two-carbon acetyl group in acetyl-CoA is transferred to the four-carbon compound of oxaloacetate to form the six-carbon compound of citrate. In a series of reactions two carbons in citrate are oxidized to CO2 and the reaction pathway supplies NADH for use in the oxidative phosphorylation and other metabolic processes. The pathway also supplies important precursor metabolites including 2-oxoglutarate. At the end of the cycle the remaining four-carbon part is transformed back to oxaloacetate. According to the genome sequence data, many organisms seem to lack genes for the full cycle, but contain genes for specific segments.

## Modules complete in this genome
* Citrate cycle, first carbon oxidation, oxaloacetate => 2-oxoglutarate (M00010)
* Citrate cycle, second carbon oxidation, 2-oxoglutarate => oxaloacetate (M00011)
* Citrate cycle (TCA cycle, Krebs cycle) (M00009)
* Pyruvate oxidation, pyruvate => acetyl-CoA (M00307)
* Methylcitrate cycle (M00982)

## Related pathways
* Glycolysis / Gluconeogenesis; Fatty acid biosynthesis; Fatty acid degradation; Oxidative phosphorylation; Arginine biosynthesis; Alanine, aspartate and glutamate metabolism; Valine, leucine and isoleucine degradation; Tyrosine metabolism; D-Amino acid metabolism; Glyoxylate and dicarboxylate metabolism
